One subsystem of GEM-MIT1002_DRAM_SEED_model (C-CoMP-STC/GEM-mit1002), a genome-scale metabolic model of Alteromonas macleodii: 3 reactions and 3 genes.
The model file names no subsystems; reactions are grouped by the subsystem or pathway that their identifiers have in BiGG, VMH, KEGG or MetaCyc, so a group may be only a fragment of its pathway.

- H2O + Inositol 1-phosphate → Phosphate + L-Inositol in the cytosol_0. 1D myo Inositol 1 phosphate phosphohydrolase (EC 3.1.3.25), encoded by MIT1002_02807.
- H2O + Phytate → Phosphate + H+ + Inositol 1,2,4,5,6-pentakisphosphate in the cytosol_0. myo-Inositol-hexakisphosphate 3-phosphohydrolase (EC 3.1.3.62, 3.1.3.8), encoded by MIT1002_01680 or MIT1002_01202.
- H2O + Inositol 4-phosphate → Phosphate + L-Inositol in the cytosol_0. 1D myo Inositol 4 phosphate phosphohydrolase (EC 3.1.3.25), encoded by MIT1002_02807.

Subsystem: Inositol phosphate metabolism